AGORA2 Acinetobacter baumannii ANC 4097: Pyrimidine synthesis
Organism: Acinetobacter baumannii ANC 4097
9 reactions and 17 genes.

1. Carbamoyl-Phosphate Synthase (Glutamine-Hydrolysing), EC 6.3.5.5
   2 ATP + L-glutamine + H2O + Bicarbonate -> 2 ADP + Carbamoyl phosphate + L-glutamate + 2 H+ + phosphate  (cytosol)
   Genes: 1217638.3.3024_4.peg or 1217638.3.3025_1.peg

2. aspartate carbamoyltransferase, EC 2.1.3.2
   L-aspartate + Carbamoyl phosphate -> N-Carbamoyl-L-aspartate + H+ + phosphate  (cytosol)
   Genes: 1217638.3.1254_5.peg

3. Dihydroorotase, EC 3.5.2.3
   (S)-dihydroorotate + H2O <-> N-Carbamoyl-L-aspartate + H+  (cytosol)
   Genes: 1217638.3.1053_6.peg or 1217638.3.1255_6.peg

4. CTP Synthase (Glutamine), EC 6.3.4.2
   ATP + L-glutamine + H2O + UTP -> ADP + CTP + L-glutamate + 2 H+ + phosphate  (cytosol)
   Genes: 1217638.3.2119_19.peg

5. dihydoorotic acid dehydrogenase (quinone8), EC 1.3.5.2
   (S)-dihydroorotate + Ubiquinone-8 -> Orotate + Ubiquinol-8  (cytosol)
   Genes: 1217638.3.2491_12.peg

6. Orotidine-5-phosphate pyrophosphate phosphoribosyltransferase, EC 2.4.2.10
   Orotate + 5-Phospho-alpha-D-ribose 1-diphosphate -> Orotidine 5-phosphate + Diphosphate  (cytosol)
   Genes: 1217638.3.3717_13.peg

7. Orotidine-5-Phosphate Decarboxylase, EC 4.1.1.23
   H+ + Orotidine 5-phosphate -> CO2 + UMP  (cytosol)
   Genes: 1217638.3.1744_14.peg

8. dihydroorotic acid (menaquinone-8), EC 1.3.5.2
   (S)-dihydroorotate + Menaquinone 8 -> Menaquinol 8 + Orotate  (cytosol)
   Genes: 1217638.3.2491_12.peg

9. yUMP synthetase, EC 4.2.1.70
   alpha-D-Ribose 5-phosphate + uracil <-> H2O + Pseudouridine 5-phosphate  (cytosol)
   Genes: (F912_RS23200 and (F912_RS07975 or F912_RS19740)) or (F912_RS09780 and F912_RS07870 and unknown genes and (F912_RS19630 or F912_RS06320) and F912_RS09630)

Genes: 1217638.3.1254_5.peg, 1217638.3.3024_4.peg, 1217638.3.3025_1.peg, 1217638.3.2119_19.peg, 1217638.3.2491_12.peg, 1217638.3.1053_6.peg, 1217638.3.1255_6.peg, 1217638.3.1744_14.peg, 1217638.3.3717_13.peg, F912_RS23200, F912_RS07975, F912_RS19740, F912_RS09780, F912_RS07870, F912_RS19630, F912_RS06320, F912_RS09630